L-leucine degradation IV (Stickland reaction) in an organism or community that the file does not name
Subsystem of Borkfalkia_sp904373255_corn_gapFilled_adapted (ParkinsonLab/Chicken_microbiome), a genome-scale metabolic model of an organism or community that the file does not name. It holds 3 reactions and 1 gene.

reaction | equation | compartment | EC | gene rule | PMID
L-Leucine:2-oxoglutarate aminotransferase | 2-Oxoglutarate + L-Leucine <=> L-Glutamate + 4MOP | cytosol | 2.6.1.42 | k141_83_1683_2732 | -
L-Valine:2-oxoglutarate aminotransferase | 2-Oxoglutarate + L-Valine <=> L-Glutamate + 3-Methyl-2-oxobutanoate | cytosol | 2.6.1.42 | k141_83_1683_2732 | -
L-Isoleucine:2-oxoglutarate aminotransferase | 2-Oxoglutarate + L-Isoleucine <=> L-Glutamate + 3MOP | cytosol | 2.6.1.42 | k141_83_1683_2732 | -